A KEGG organism pathway
Organism: Sulfolobus acidocaldarius Ron12/I (Prokaryotes > Archaea > Thermoproteota > Sulfolobus)
The steps and any description are KEGG's general ones. This genome's genes are matched to them by orthology.
Only part of this genome's gene assignments is listed here.

## Genes
  SacRon12I_11630: thiamine biosynthesis protein [K03151; EC 2.8.1.4]
  SacRon12I_04375: putative molybdenum cofactor biosynthesis protein MoaC [K03637; EC 4.6.1.17]

This pathway is Sulfur relay system - Sulfolobus acidocaldarius Ron12/I.
KEGG pathway sacr04122
Class: Genetic Information Processing > Folding, sorting and degradation
